A KEGG organism pathway
Organism: Photobacterium ganghwense (Prokaryotes > Bacteria > other Gammaproteobacteria > Photobacterium)
Genes are placed on KEGG's reference pathway by orthology. The organism may not use every step.
Only part of this genome's gene assignments is listed here. (part 3 of 9)

Reaction sequence 18
(3) New starting compound: GDP <=> dGDP. dGDP + Thioredoxin disulfide + H2O <=> GDP + Thioredoxin (R02019, EC 1.17.4.1). Catalysed by ribonucleoside-diphosphate reductase alpha chain: nrdA, FH974_07215; ribonucleoside-diphosphate reductase beta chain: nrdB.
(4) dGDP <=> dGTP. ATP + dGDP <=> ADP + dGTP (R01857, EC 2.7.4.6). Catalysed by nucleoside-diphosphate kinase: ndk.
(5) New starting compound: CDP <=> dCDP. dCDP + Thioredoxin disulfide + H2O <=> Thioredoxin + CDP (R02024, EC 1.17.4.1). Catalysed by ribonucleoside-diphosphate reductase alpha chain: nrdA, FH974_07215; ribonucleoside-diphosphate reductase beta chain: nrdB.
(6) dCDP <=> dCTP. ATP + dCDP <=> ADP + dCTP (R02326, EC 2.7.4.6). Catalysed by nucleoside-diphosphate kinase: ndk.
(7) New starting compound: UDP <=> dUDP. dUDP + Thioredoxin disulfide + H2O <=> Thioredoxin + UDP (R02018, EC 1.17.4.1). Catalysed by ribonucleoside-diphosphate reductase alpha chain: nrdA, FH974_07215; ribonucleoside-diphosphate reductase beta chain: nrdB.
(8) dUDP <=> dUTP. ATP + dUDP <=> ADP + dUTP (R02331, EC 2.7.4.6). Catalysed by nucleoside-diphosphate kinase: ndk.

Reaction sequence 19
(1) Oxaloacetate <=> Phosphoenolpyruvate. ATP + Oxaloacetate <=> ADP + Phosphoenolpyruvate + CO2 (R00341, EC 4.1.1.49). Catalysed by phosphoenolpyruvate carboxykinase (ATP): pckA (FH974_15280).
(2) Phosphoenolpyruvate <=> 2-Phospho-D-glycerate. 2-Phospho-D-glycerate <=> Phosphoenolpyruvate + H2O (R00658, EC 4.2.1.11). Catalysed by enolase 1/2/3: eno (FH974_02555).
(3) 2-Phospho-D-glycerate <=> 3-Phospho-D-glycerate (R01518, EC 5.4.2.12). Catalysed by 2,3-bisphosphoglycerate-independent phosphoglycerate mutase: gpmM (FH974_00845).
(4) 3-Phospho-D-glycerate <=> 3-Phospho-D-glyceroyl phosphate. ATP + 3-Phospho-D-glycerate <=> ADP + 3-Phospho-D-glyceroyl phosphate (R01512, EC 2.7.2.3). Catalysed by phosphoglycerate kinase: FH974_02340.
(5) 3-Phospho-D-glyceroyl phosphate <=> D-Glyceraldehyde 3-phosphate. D-Glyceraldehyde 3-phosphate + Orthophosphate + NAD+ <=> 3-Phospho-D-glyceroyl phosphate + NADH + H+ (R01061, EC 1.2.1.12). Catalysed by glyceraldehyde 3-phosphate dehydrogenase (phosphorylating): FH974_08935, gap (FH974_10760).
(6) D-Glyceraldehyde 3-phosphate <=> Glycerone phosphate (R01015, EC 5.3.1.1). Catalysed by triosephosphate isomerase (TIM): tpiA (FH974_00895).
(7) Glycerone phosphate + D-Glyceraldehyde 3-phosphate <=> D-Fructose 1,6-bisphosphate. D-Fructose 1,6-bisphosphate <=> Glycerone phosphate + D-Glyceraldehyde 3-phosphate (R01068, EC 4.1.2.13). Catalysed by fructose-bisphosphate aldolase, class II: fbaA (FH974_02345).
(8) D-Fructose 1,6-bisphosphate <=> D-Fructose 6-phosphate. D-Fructose 1,6-bisphosphate + H2O <=> D-Fructose 6-phosphate + Orthophosphate (R00762, EC 3.1.3.11). Catalysed by fructose-1,6-bisphosphatase II: glpX (FH974_00920); fructose-1,6-bisphosphatase I: fbp (FH974_14065).

Reaction sequence 20
(1) L-Glutamyl-tRNA(Glu) <=> (S)-4-Amino-5-oxopentanoate. Reaction R04109 (hemA), as in step 2 of reaction sequence 8.
(2) (S)-4-Amino-5-oxopentanoate <=> 5-Aminolevulinate. Reaction R02272 (hemL), as in step 3 of reaction sequence 8.
(3) 5-Aminolevulinate <=> Porphobilinogen. Reaction R00036 (hemB), as in step 4 of reaction sequence 8.
(4) Porphobilinogen <=> Hydroxymethylbilane. Reaction R00084 (hemC), as in step 5 of reaction sequence 8.
(5) Hydroxymethylbilane <=> Uroporphyrinogen III. Reaction R03165 (FH974_15500), as in step 6 of reaction sequence 8.
(6) Uroporphyrinogen III <=> Precorrin 2. 2 S-Adenosyl-L-methionine + Uroporphyrinogen III <=> 2 S-Adenosyl-L-homocysteine + Precorrin 2 (R03194, EC 2.1.1.107). Catalysed by uroporphyrin-III C-methyltransferase / precorrin-2 dehydrogenase / sirohydrochlorin ferrochelatase: cobA (FH974_14305); uroporphyrin-III C-methyltransferase: cobA (FH974_16210); uroporphyrin-III C-methyltransferase: hemX (FH974_15505).
(7) Precorrin 2 <=> Sirohydrochlorin. Precorrin 2 + NAD+ <=> Sirohydrochlorin + NADH + H+ (R03947, EC 1.3.1.76). Catalysed by uroporphyrin-III C-methyltransferase / precorrin-2 dehydrogenase / sirohydrochlorin ferrochelatase: cobA; precorrin-2 dehydrogenase: FH974_20935.
(8) Sirohydrochlorin <=> Siroheme. Siroheme + 2 H+ <=> Fe2+ + Sirohydrochlorin (R02864, EC 4.99.1.4). Catalysed by uroporphyrin-III C-methyltransferase / precorrin-2 dehydrogenase / sirohydrochlorin ferrochelatase: cobA.

Reaction sequence 21
(1) Oxaloacetate + Propanoyl-CoA <=> 2-Methylcitrate. 2-Methylcitrate + CoA <=> Propanoyl-CoA + Oxaloacetate + H2O (R00931, EC 2.3.3.5). Catalysed by 2-methylcitrate synthase: prpC.
(2) 2-Methylcitrate <=> 2-Methyl-trans-aconitate. 2-Methylcitrate <=> 2-Methyl-trans-aconitate + H2O (R11263, EC 4.2.1.117). Catalysed by 2-methylcitrate dehydratase (2-methyl-trans-aconitate forming): acnD (FH974_18250).
(3) 2-Methyl-trans-aconitate <=> (Z)-But-2-ene-1,2,3-tricarboxylate (R11264, EC 5.3.3.-). Catalysed by 2-methylaconitate isomerase: prpF (FH974_18255).
(4) (Z)-But-2-ene-1,2,3-tricarboxylate <=> (2S,3R)-3-Hydroxybutane-1,2,3-tricarboxylate. (2S,3R)-3-Hydroxybutane-1,2,3-tricarboxylate <=> (Z)-But-2-ene-1,2,3-tricarboxylate + H2O (R04425, EC 4.2.1.99). Catalysed by aconitate hydratase 2 / 2-methylisocitrate dehydratase: acnB; aconitate hydratase A / 2-methylisocitrate dehydratase: acnA.
(5) (2S,3R)-3-Hydroxybutane-1,2,3-tricarboxylate <=> Succinate. (2S,3R)-3-Hydroxybutane-1,2,3-tricarboxylate <=> Pyruvate + Succinate (R00409, EC 4.1.3.30). Catalysed by isocitrate/methylisocitrate lyase: aceA (FH974_12455); methylisocitrate lyase: prpB (FH974_18240).
(6) Succinate <=> Fumarate. Reaction R02164 (sdhA, FH974_04720, sdhC, sdhD, frdA, FH974_14690, frdC, frdD), as in step 8 of reaction sequence 6.
(7) Fumarate <=> (S)-Malate. Reaction R01082 (FH974_10260, FH974_14805, FH974_22480), as in step 9 of reaction sequence 6.
(8) (S)-Malate <=> Oxaloacetate. Reaction R00342 (mdh), as in step 10 of reaction sequence 6.

Reaction sequence 22
(1) Phosphoenolpyruvate + D-Erythrose 4-phosphate <=> 2-Dehydro-3-deoxy-D-arabino-heptonate 7-phosphate. Phosphoenolpyruvate + D-Erythrose 4-phosphate + H2O <=> 2-Dehydro-3-deoxy-D-arabino-heptonate 7-phosphate + Orthophosphate (R01826, EC 2.5.1.54). Catalysed by 3-deoxy-7-phosphoheptulonate synthase: FH974_02805, FH974_08615, FH974_12575, aroG (FH974_20015); 3-deoxy-7-phosphoheptulonate synthase: FH974_05340.
(2) 2-Dehydro-3-deoxy-D-arabino-heptonate 7-phosphate <=> 3-Dehydroquinate. 2-Dehydro-3-deoxy-D-arabino-heptonate 7-phosphate <=> 3-Dehydroquinate + Orthophosphate (R03083, EC 4.2.3.4). Catalysed by 3-dehydroquinate synthase: aroB (FH974_01090).
(3) 3-Dehydroquinate <=> 3-Dehydroshikimate. 3-Dehydroquinate <=> 3-Dehydroshikimate + H2O (R03084, EC 4.2.1.10). Catalysed by 3-dehydroquinate dehydratase II: aroQ (FH974_14835).
(4) 3-Dehydroshikimate <=> Shikimate. Shikimate + NADP+ <=> 3-Dehydroshikimate + NADPH + H+ (R02413, EC 1.1.1.25). Catalysed by shikimate dehydrogenase: aroE (FH974_15690).
(5) Shikimate <=> Shikimate 3-phosphate. ATP + Shikimate <=> ADP + Shikimate 3-phosphate (R02412, EC 2.7.1.71). Catalysed by shikimate kinase: aroK (FH974_01085).
(6) Shikimate 3-phosphate <=> 5-O-(1-Carboxyvinyl)-3-phosphoshikimate. Phosphoenolpyruvate + Shikimate 3-phosphate <=> Orthophosphate + 5-O-(1-Carboxyvinyl)-3-phosphoshikimate (R03460, EC 2.5.1.19). Catalysed by 3-phosphoshikimate 1-carboxyvinyltransferase: aroA (FH974_05485).
(7) 5-O-(1-Carboxyvinyl)-3-phosphoshikimate <=> Chorismate. 5-O-(1-Carboxyvinyl)-3-phosphoshikimate <=> Chorismate + Orthophosphate (R01714, EC 4.2.3.5). Catalysed by chorismate synthase: aroC (FH974_04180).

Reaction sequence 23
(1) D-Erythrose 4-phosphate <=> 4-Phospho-D-erythronate. D-Erythrose 4-phosphate + NAD+ + H2O <=> 4-Phospho-D-erythronate + NADH + H+ (R01825, EC 1.2.1.72). Catalysed by D-erythrose 4-phosphate dehydrogenase: epd (FH974_02335).
(2) 4-Phospho-D-erythronate <=> 2-Oxo-3-hydroxy-4-phosphobutanoate. 4-Phospho-D-erythronate + NAD+ <=> 2-Oxo-3-hydroxy-4-phosphobutanoate + NADH + H+ (R04210, EC 1.1.1.290). Catalysed by erythronate-4-phosphate dehydrogenase: FH974_11245.
(3) 2-Oxo-3-hydroxy-4-phosphobutanoate <=> O-Phospho-4-hydroxy-L-threonine. O-Phospho-4-hydroxy-L-threonine + 2-Oxoglutarate <=> 2-Oxo-3-hydroxy-4-phosphobutanoate + L-Glutamate (R05085, EC 2.6.1.52). Catalysed by phosphoserine aminotransferase: serC (FH974_05475).
(4) O-Phospho-4-hydroxy-L-threonine <=> 2-Amino-3-oxo-4-phosphonooxybutyrate. O-Phospho-4-hydroxy-L-threonine + NAD+ <=> 2-Amino-3-oxo-4-phosphonooxybutyrate + NADH + H+ (R05681, EC 1.1.1.262). Catalysed by 4-hydroxythreonine-4-phosphate dehydrogenase: pdxA (FH974_13965).
(5) 2-Amino-3-oxo-4-phosphonooxybutyrate <=> 3-Amino-2-oxopropyl phosphate. 2-Amino-3-oxo-4-phosphonooxybutyrate <=> 3-Amino-2-oxopropyl phosphate + CO2 (R07406, EC 1.1.1.262). Catalysed by 4-hydroxythreonine-4-phosphate dehydrogenase: pdxA.
(6) 3-Amino-2-oxopropyl phosphate <=> Pyridoxine phosphate. 3-Amino-2-oxopropyl phosphate + 1-Deoxy-D-xylulose 5-phosphate <=> Pyridoxine phosphate + Orthophosphate + 2 H2O (R05838, EC 2.6.99.2). Catalysed by pyridoxine 5-phosphate synthase: pdxJ (FH974_02520).
(7) Pyridoxine phosphate <=> Pyridoxal phosphate. Pyridoxine phosphate + Oxygen <=> Hydrogen peroxide + Pyridoxal phosphate (R00278, EC 1.4.3.5). Catalysed by pyridoxamine 5'-phosphate oxidase: pdxH (FH974_24990).

Reaction sequence 24
(1) D-Fructose 6-phosphate <=> D-Glucosamine 6-phosphate. L-Glutamine + D-Fructose 6-phosphate <=> L-Glutamate + D-Glucosamine 6-phosphate (R00768, EC 2.6.1.16). Catalysed by glutamine---fructose-6-phosphate transaminase (isomerizing): glmS (FH974_15840).
(2) D-Glucosamine 6-phosphate <=> alpha-D-Glucosamine 1-phosphate. alpha-D-Glucosamine 1-phosphate <=> D-Glucosamine 6-phosphate (R02060, EC 5.4.2.10). Catalysed by phosphoglucosamine mutase: glmM (FH974_11290), glmM (FH974_12975).
(3) alpha-D-Glucosamine 1-phosphate <=> N-Acetyl-alpha-D-glucosamine 1-phosphate. Acetyl-CoA + alpha-D-Glucosamine 1-phosphate <=> CoA + N-Acetyl-alpha-D-glucosamine 1-phosphate (R05332, EC 2.3.1.157). Catalysed by bifunctional UDP-N-acetylglucosamine pyrophosphorylase / glucosamine-1-phosphate N-acetyltransferase: glmU (FH974_15850).
(4) N-Acetyl-alpha-D-glucosamine 1-phosphate <=> UDP-N-acetyl-alpha-D-glucosamine. UTP + N-Acetyl-alpha-D-glucosamine 1-phosphate <=> Diphosphate + UDP-N-acetyl-alpha-D-glucosamine (R00416, EC 2.7.7.23). Catalysed by bifunctional UDP-N-acetylglucosamine pyrophosphorylase / glucosamine-1-phosphate N-acetyltransferase: glmU.
(5) UDP-N-acetyl-alpha-D-glucosamine <=> UDP-N-acetyl-3-(1-carboxyvinyl)-D-glucosamine. Phosphoenolpyruvate + UDP-N-acetyl-alpha-D-glucosamine <=> UDP-N-acetyl-3-(1-carboxyvinyl)-D-glucosamine + Orthophosphate (R00660, EC 2.5.1.7). Catalysed by UDP-N-acetylglucosamine 1-carboxyvinyltransferase: murA (FH974_01720).
(6) UDP-N-acetyl-3-(1-carboxyvinyl)-D-glucosamine <=> UDP-N-acetylmuramate. UDP-N-acetylmuramate + NAD+ <=> UDP-N-acetyl-3-(1-carboxyvinyl)-D-glucosamine + NADH + H+ (R03191, EC 1.3.1.98). Catalysed by UDP-N-acetylmuramate dehydrogenase: murB (FH974_15025). Alternatively: UDP-N-acetylmuramate + NADP+ <=> UDP-N-acetyl-3-(1-carboxyvinyl)-D-glucosamine + NADPH + H+ (R03192, EC 1.3.1.98). Catalysed by UDP-N-acetylmuramate dehydrogenase: murB.

Reaction sequence 25
(1) Chorismate <=> Anthranilate. Chorismate + Ammonia <=> Anthranilate + Pyruvate + H2O (R00985, EC 4.1.3.27). Catalysed by anthranilate synthase component I: FH974_05335; anthranilate synthase component II: FH974_05330. Alternatively: Chorismate + L-Glutamine <=> Anthranilate + Pyruvate + L-Glutamate (R00986, EC 4.1.3.27). Catalysed by anthranilate synthase component I: FH974_05335; anthranilate synthase component II: FH974_05330.
(2) Anthranilate <=> N-(5-Phospho-D-ribosyl)anthranilate. N-(5-Phospho-D-ribosyl)anthranilate + Diphosphate <=> Anthranilate + 5-Phospho-alpha-D-ribose 1-diphosphate (R01073, EC 2.4.2.18). Catalysed by anthranilate phosphoribosyltransferase: trpD (FH974_05325).
(3) N-(5-Phospho-D-ribosyl)anthranilate <=> 1-(2-Carboxyphenylamino)-1-deoxy-D-ribulose 5-phosphate (R03509, EC 5.3.1.24). Catalysed by indole-3-glycerol phosphate synthase / phosphoribosylanthranilate isomerase: trpCF (FH974_05320).
(4) 1-(2-Carboxyphenylamino)-1-deoxy-D-ribulose 5-phosphate <=> Indoleglycerol phosphate. 1-(2-Carboxyphenylamino)-1-deoxy-D-ribulose 5-phosphate <=> Indoleglycerol phosphate + CO2 + H2O (R03508, EC 4.1.1.48). Catalysed by indole-3-glycerol phosphate synthase / phosphoribosylanthranilate isomerase: trpCF.
(5) Indoleglycerol phosphate <=> L-Tryptophan. L-Serine + Indoleglycerol phosphate <=> L-Tryptophan + D-Glyceraldehyde 3-phosphate + H2O (R02722, EC 4.2.1.20). Catalysed by tryptophan synthase alpha chain: trpA (FH974_05310); tryptophan synthase beta chain: trpB (FH974_05315).

Reaction sequence 26
(1) L-Glutamine <=> Carbamoyl phosphate. 2 ATP + L-Glutamine + HCO3- + H2O <=> 2 ADP + Orthophosphate + L-Glutamate + Carbamoyl phosphate (R00575, EC 6.3.5.5). Catalysed by carbamoyl-phosphate synthase large subunit: carB (FH974_13020); carbamoyl-phosphate synthase small subunit: carA (FH974_13025).
(2) Carbamoyl phosphate <=> N-Carbamoyl-L-aspartate. Carbamoyl phosphate + L-Aspartate <=> Orthophosphate + N-Carbamoyl-L-aspartate (R01397, EC 2.1.3.2). Catalysed by aspartate carbamoyltransferase catalytic subunit: pyrB (FH974_13605); aspartate carbamoyltransferase regulatory subunit: FH974_13610.
(3) N-Carbamoyl-L-aspartate <=> (S)-Dihydroorotate. (S)-Dihydroorotate + H2O <=> N-Carbamoyl-L-aspartate (R01993, EC 3.5.2.3). Catalysed by dihydroorotase: pyrC (FH974_10240).
(4) (S)-Dihydroorotate <=> Orotate. (S)-Dihydroorotate + Quinone <=> Orotate + Hydroquinone (R01868, EC 1.3.5.2). Catalysed by dihydroorotate dehydrogenase: pyrD (FH974_07975).
(5) Orotate + 5-Phospho-alpha-D-ribose 1-diphosphate <=> Orotidine 5'-phosphate. Orotidine 5'-phosphate + Diphosphate <=> Orotate + 5-Phospho-alpha-D-ribose 1-diphosphate (R01870, EC 2.4.2.10). Catalysed by orotate phosphoribosyltransferase: pyrE (FH974_00700).
(6) Orotidine 5'-phosphate <=> UMP. Orotidine 5'-phosphate <=> UMP + CO2 (R00965, EC 4.1.1.23). Catalysed by orotidine-5'-phosphate decarboxylase: pyrF (FH974_05515).

Reaction sequence 27
(1) Acetyl-CoA + Oxaloacetate <=> Citrate. Reaction R00351 (FH974_04700, prpC), as in step 1 of reaction sequence 6.
(2) Citrate <=> cis-Aconitate. Reaction R01325 (acnA, acnB), as in step 2 of reaction sequence 6.
(3) cis-Aconitate <=> Isocitrate. Reaction R01900 (acnA, acnB), as in step 2 of reaction sequence 6.
(4) Isocitrate <=> Glyoxylate. Isocitrate <=> Succinate + Glyoxylate (R00479, EC 4.1.3.1). Catalysed by isocitrate/methylisocitrate lyase: aceA.
(5) Acetyl-CoA + Glyoxylate <=> (S)-Malate. (S)-Malate + CoA <=> Acetyl-CoA + H2O + Glyoxylate (R00472, EC 2.3.3.9). Catalysed by malate synthase: FH974_12460, FH974_18540.
(6) (S)-Malate <=> Oxaloacetate. Reaction R00342 (mdh), as in step 10 of reaction sequence 6.

Reaction sequence 28 (genes listed for only part of it)
(1) AMP <=> IMP. Reaction R00181.
(2) IMP <=> Inosine. IMP + H2O <=> Inosine + Orthophosphate (R01126, EC 3.1.3.5). Catalysed by 5'-nucleotidase: FH974_07370, FH974_20320; 5'/3'-nucleotidase: surE (FH974_02580); 5'-nucleotidase / UDP-sugar diphosphatase: FH974_03775, FH974_07355.
(3) From the substrate of step 1: AMP <=> Adenosine. AMP + H2O <=> Adenosine + Orthophosphate (R00183, EC 3.1.3.5). Catalysed by 5'-nucleotidase: FH974_07370, FH974_20320; 5'/3'-nucleotidase: surE; 5'-nucleotidase / UDP-sugar diphosphatase: FH974_03775, FH974_07355.
(4) Adenosine <=> Inosine. Adenosine + H2O <=> Inosine + Ammonia (R01560, EC 3.5.4.4). Catalysed by adenosine deaminase: add (FH974_15340); purine-nucleoside/S-methyl-5'-thioadenosine phosphorylase / adenosine deaminase: pgeF (FH974_02835).
(5) Inosine <=> Hypoxanthine. Inosine + Orthophosphate <=> Hypoxanthine + alpha-D-Ribose 1-phosphate (R01863, EC 2.4.2.1). Catalysed by purine-nucleoside phosphorylase: deoD (FH974_12835), deoD (FH974_16345); purine-nucleoside/S-methyl-5'-thioadenosine phosphorylase / adenosine deaminase: pgeF; purine/pyrimidine-nucleoside phosphorylase: FH974_14875.
(6) Hypoxanthine <=> Xanthine. Hypoxanthine + NAD+ + H2O <=> Xanthine + NADH + H+ (R01768, EC 1.17.1.4). Catalysed by xanthine dehydrogenase small subunit: xdhA (FH974_18690); xanthine dehydrogenase large subunit: xdhB (FH974_18685).
(7) Xanthine <=> Urate. Xanthine + NAD+ + H2O <=> Urate + NADH + H+ (R02103, EC 1.17.1.4). Catalysed by xanthine dehydrogenase small subunit: xdhA; xanthine dehydrogenase large subunit: xdhB.

Reaction sequence 29
(1) IMP <=> Xanthosine 5'-phosphate. IMP + NAD+ + H2O <=> Xanthosine 5'-phosphate + NADH + H+ (R01130, EC 1.1.1.205). Catalysed by IMP dehydrogenase: guaB (FH974_12285).
(2) Xanthosine 5'-phosphate <=> GMP. ATP + Xanthosine 5'-phosphate + Ammonia <=> AMP + Diphosphate + GMP (R01230, EC 6.3.5.2). Catalysed by GMP synthase (glutamine-hydrolysing): guaA (FH974_12280), FH974_17895. Alternatively: ATP + Xanthosine 5'-phosphate + L-Glutamine + H2O <=> AMP + Diphosphate + GMP + L-Glutamate (R01231, EC 6.3.5.2). Catalysed by GMP synthase (glutamine-hydrolysing): guaA, FH974_17895.
(3) GMP <=> GDP. ATP + GMP <=> ADP + GDP (R00332, EC 2.7.4.8). Catalysed by guanylate kinase: gmk (FH974_00675).
(4) GDP <=> GTP. ATP + GDP <=> ADP + GTP (R00330, EC 2.7.4.6). Catalysed by nucleoside-diphosphate kinase: ndk.

Reaction sequence 30
(1) UMP <=> UDP. ATP + UMP <=> ADP + UDP (R00158, EC 2.7.4.22). Catalysed by uridylate kinase: pyrH (FH974_03080).
(2) UDP <=> UTP. ATP + UDP <=> ADP + UTP (R00156, EC 2.7.4.6). Catalysed by nucleoside-diphosphate kinase: ndk.
(3) UTP <=> CTP. ATP + UTP + Ammonia <=> ADP + Orthophosphate + CTP (R00571, EC 6.3.4.2). Catalysed by CTP synthase: FH974_02550. Alternatively: ATP + UTP + L-Glutamine + H2O <=> ADP + Orthophosphate + CTP + L-Glutamate (R00573, EC 6.3.4.2). Catalysed by CTP synthase: FH974_02550.
(4) CTP <=> CDP. ATP + CDP <=> ADP + CTP (R00570, EC 2.7.4.6). Catalysed by nucleoside-diphosphate kinase: ndk.

Reaction sequence 31
(1) L-Aspartate <=> 4-Phospho-L-aspartate. Reaction R00480 (lysC, FH974_02625, FH974_24520, thrA, FH974_00995), as in step 1 of reaction sequence 11.
(2) 4-Phospho-L-aspartate <=> L-Aspartate 4-semialdehyde. Reaction R02291 (asd, FH974_11240), as in step 2 of reaction sequence 11.
(3) L-Aspartate 4-semialdehyde <=> L-2,4-Diaminobutanoate. L-Glutamate + L-Aspartate 4-semialdehyde <=> 2-Oxoglutarate + L-2,4-Diaminobutanoate (R06977, EC 2.6.1.76). Catalysed by diaminobutyrate-2-oxoglutarate transaminase: FH974_09555, ectB (FH974_24510).
(4) L-2,4-Diaminobutanoate <=> N(gamma)-Acetyldiaminobutyrate. L-2,4-Diaminobutanoate + Acetyl-CoA <=> N(gamma)-Acetyldiaminobutyrate + CoA (R06978, EC 2.3.1.178). Catalysed by L-2,4-diaminobutyric acid acetyltransferase: ectA (FH974_24505).
(5) N(gamma)-Acetyldiaminobutyrate <=> Ectoine. N(gamma)-Acetyldiaminobutyrate <=> H2O + Ectoine (R06979, EC 4.2.1.108). Catalysed by L-ectoine synthase: FH974_17705, FH974_24515.

Reaction sequence 32
(1) Sedoheptulose 7-phosphate <=> D-glycero-beta-D-manno-Heptose 7-phosphate (R05645, EC 5.3.1.28). Catalysed by D-sedoheptulose 7-phosphate isomerase: lpcA (FH974_03390), FH974_09835.
(2) D-glycero-beta-D-manno-Heptose 7-phosphate <=> D-glycero-beta-D-manno-Heptose 1,7-bisphosphate. ATP + D-glycero-beta-D-manno-Heptose 7-phosphate <=> ADP + D-glycero-beta-D-manno-Heptose 1,7-bisphosphate (R05646, EC 2.7.1.167). Catalysed by D-beta-D-heptose 7-phosphate kinase / D-beta-D-heptose 1-phosphate adenosyltransferase: hldE (FH974_13675).
(3) D-glycero-beta-D-manno-Heptose 1,7-bisphosphate <=> D-glycero-beta-D-manno-Heptose 1-phosphate. D-glycero-beta-D-manno-Heptose 1,7-bisphosphate + H2O <=> D-glycero-beta-D-manno-Heptose 1-phosphate + Orthophosphate (R05647, EC 3.1.3.82). Catalysed by D-glycero-D-manno-heptose 1,7-bisphosphate phosphatase: gmhB (FH974_03225).
(4) D-glycero-beta-D-manno-Heptose 1-phosphate <=> ADP-D-glycero-beta-D-manno-heptose. ATP + D-glycero-beta-D-manno-Heptose 1-phosphate <=> Diphosphate + ADP-D-glycero-beta-D-manno-heptose (R05644, EC 2.7.7.70). Catalysed by D-beta-D-heptose 7-phosphate kinase / D-beta-D-heptose 1-phosphate adenosyltransferase: hldE.
(5) ADP-D-glycero-beta-D-manno-heptose <=> ADP-L-glycero-beta-D-manno-heptose (R05176, EC 5.1.3.20). Catalysed by ADP-L-glycero-D-manno-heptose 6-epimerase: rfaD (FH974_00825).

Reaction sequence 33
(1) L-Tyrosine <=> 3-(4-Hydroxyphenyl)pyruvate. L-Tyrosine + 2-Oxoglutarate <=> 3-(4-Hydroxyphenyl)pyruvate + L-Glutamate (R00734, EC 2.6.1.1, 2.6.1.57, 2.6.1.9). Catalysed by aspartate aminotransferase: FH974_21965; histidinol-phosphate aminotransferase: FH974_04945, hisC; aromatic-amino-acid transaminase: FH974_09955.
(2) 3-(4-Hydroxyphenyl)pyruvate <=> Homogentisate. 3-(4-Hydroxyphenyl)pyruvate + Oxygen <=> Homogentisate + CO2 (R02521, EC 1.13.11.27). Catalysed by 4-hydroxyphenylpyruvate dioxygenase: hppD (FH974_18300).
(3) Homogentisate <=> 4-Maleylacetoacetate. Homogentisate + Oxygen <=> 4-Maleylacetoacetate (R02519, EC 1.13.11.5). Catalysed by homogentisate 1,2-dioxygenase: FH974_21360.
(4) 4-Maleylacetoacetate <=> 4-Fumarylacetoacetate (R03181, EC 5.2.1.2). Catalysed by maleylacetoacetate isomerase: maiA (FH974_21370).
(5) 4-Fumarylacetoacetate <=> Acetoacetate + Fumarate. Acetoacetate + Fumarate <=> 4-Fumarylacetoacetate + H2O (R01364, EC 3.7.1.2). Catalysed by fumarylacetoacetate (FAA) hydrolase: FH974_21365.

Reaction sequence 34
(1) L-Aspartate <=> Iminoaspartate. L-Aspartate + Oxygen <=> Iminoaspartate + Hydrogen peroxide (R00481, EC 1.4.3.16). Catalysed by L-aspartate oxidase: nadB (FH974_02470).
(2) Iminoaspartate <=> Quinolinate. Quinolinate + 2 H2O + Orthophosphate <=> Iminoaspartate + Glycerone phosphate (R04292, EC 2.5.1.72). Catalysed by quinolinate synthase: nadA (FH974_05140).
(3) Quinolinate <=> Nicotinate D-ribonucleotide. Nicotinate D-ribonucleotide + Diphosphate + CO2 <=> Quinolinate + 5-Phospho-alpha-D-ribose 1-diphosphate (R03348, EC 2.4.2.19). Catalysed by nicotinate-nucleotide pyrophosphorylase (carboxylating): nadC (FH974_01930).
(4) Nicotinate D-ribonucleotide <=> Deamino-NAD+. ATP + Nicotinate D-ribonucleotide <=> Diphosphate + Deamino-NAD+ (R03005, EC 2.7.7.18). Catalysed by nicotinate-nucleotide adenylyltransferase: FH974_20390.
(5) Deamino-NAD+ <=> NAD+. ATP + Deamino-NAD+ + Ammonia <=> AMP + Diphosphate + NAD+ (R00189, EC 6.3.1.5). Catalysed by NAD+ synthase: nadE (FH974_20385).

Reaction sequence 35
(1) Pantothenate <=> D-4'-Phosphopantothenate. ATP + Pantothenate <=> ADP + D-4'-Phosphopantothenate (R03018, EC 2.7.1.33). Catalysed by type III pantothenate kinase: FH974_15015.
(2) D-4'-Phosphopantothenate <=> (R)-4'-Phosphopantothenoyl-L-cysteine. CTP + D-4'-Phosphopantothenate + L-Cysteine <=> CMP + Diphosphate + (R)-4'-Phosphopantothenoyl-L-cysteine (R04231, EC 6.3.2.5). Catalysed by phosphopantothenoylcysteine decarboxylase / phosphopantothenate---cysteine ligase: coaBC (FH974_00710).
(3) (R)-4'-Phosphopantothenoyl-L-cysteine <=> Pantetheine 4'-phosphate. (R)-4'-Phosphopantothenoyl-L-cysteine <=> Pantetheine 4'-phosphate + CO2 (R03269, EC 4.1.1.36). Catalysed by phosphopantothenoylcysteine decarboxylase / phosphopantothenate---cysteine ligase: coaBC.
(4) Pantetheine 4'-phosphate <=> Dephospho-CoA. ATP + Pantetheine 4'-phosphate <=> Diphosphate + Dephospho-CoA (R03035, EC 2.7.7.3). Catalysed by pantetheine-phosphate adenylyltransferase: coaD (FH974_00750).
(5) Dephospho-CoA <=> CoA. ATP + Dephospho-CoA <=> ADP + CoA (R00130, EC 2.7.1.24). Catalysed by dephospho-CoA kinase: coaE (FH974_01905).

Reaction sequence 36
(1) Pimeloyl-[acyl-carrier protein] <=> 8-Amino-7-oxononanoate. Pimeloyl-[acyl-carrier protein] + L-Alanine <=> 8-Amino-7-oxononanoate + Acyl-carrier protein + CO2 (R10124, EC 2.3.1.47). Catalysed by 8-amino-7-oxononanoate synthase: bioF (FH974_09725).
(2) New starting compound: Pimeloyl-CoA <=> 8-Amino-7-oxononanoate. Pimeloyl-CoA + L-Alanine <=> 8-Amino-7-oxononanoate + CoA + CO2 (R03210, EC 2.3.1.47). Catalysed by 8-amino-7-oxononanoate synthase: bioF.
(3) 8-Amino-7-oxononanoate <=> 7,8-Diaminononanoate. S-Adenosyl-L-methionine + 8-Amino-7-oxononanoate <=> S-Adenosyl-4-methylthio-2-oxobutanoate + 7,8-Diaminononanoate (R03231, EC 2.6.1.62). Catalysed by adenosylmethionine---8-amino-7-oxononanoate aminotransferase: bioA (FH974_09735).
(4) 7,8-Diaminononanoate <=> Dethiobiotin. ATP + 7,8-Diaminononanoate + CO2 <=> ADP + Orthophosphate + Dethiobiotin (R03182, EC 6.3.3.3). Catalysed by dethiobiotin synthetase: bioD (FH974_09715).
(5) Dethiobiotin <=> Biotin. Dethiobiotin + Sulfur donor + 2 S-Adenosyl-L-methionine + 2 e- + 2 H+ <=> Biotin + 2 L-Methionine + 2 5'-Deoxyadenosine (R01078, EC 2.8.1.6). Catalysed by biotin synthase: bioB (FH974_09730).

Reaction sequence 37
(1) GTP <=> (8S)-3',8-Cyclo-7,8-dihydroguanosine 5'-triphosphate. GTP + S-Adenosyl-L-methionine + Reduced acceptor <=> (8S)-3',8-Cyclo-7,8-dihydroguanosine 5'-triphosphate + 5'-Deoxyadenosine + L-Methionine + Acceptor (R09394, EC 4.1.99.22). Catalysed by GTP 3',8-cyclase: moaA (FH974_10510).
(2) (8S)-3',8-Cyclo-7,8-dihydroguanosine 5'-triphosphate <=> Precursor Z. (8S)-3',8-Cyclo-7,8-dihydroguanosine 5'-triphosphate + H2O <=> Precursor Z + Diphosphate (R11372, EC 4.6.1.17). Catalysed by cyclic pyranopterin monophosphate synthase: moaC (FH974_10505).
(3) Precursor Z <=> Molybdopterin. Precursor Z + 2 Thiocarboxy-[sulfur-carrier protein] <=> Molybdopterin + 2 Sulfur-carrier protein (R09395, EC 2.8.1.12). Catalysed by molybdopterin synthase catalytic subunit: moaE (FH974_10495).
(4) Molybdopterin <=> Adenylated molybdopterin. ATP + Molybdopterin <=> Diphosphate + Adenylated molybdopterin (R09726, EC 2.7.7.75). Catalysed by molybdopterin adenylyltransferase: mog (FH974_22705).
(5) Adenylated molybdopterin <=> Molybdoenzyme molybdenum cofactor. Adenylated molybdopterin + Molybdate <=> Molybdoenzyme molybdenum cofactor + AMP + H2O (R09735, EC 2.10.1.1). Catalysed by molybdopterin molybdotransferase: FH974_07505, moeA (FH974_08550).

Reaction sequence 38
(1) IMP <=> N6-(1,2-Dicarboxyethyl)-AMP. GTP + IMP + L-Aspartate <=> GDP + Orthophosphate + N6-(1,2-Dicarboxyethyl)-AMP (R01135, EC 6.3.4.4). Catalysed by adenylosuccinate synthase: FH974_14480, FH974_16430.
(2) N6-(1,2-Dicarboxyethyl)-AMP <=> AMP. N6-(1,2-Dicarboxyethyl)-AMP <=> Fumarate + AMP (R01083, EC 4.3.2.2). Catalysed by adenylosuccinate lyase: purB.
(3) AMP <=> ADP. ATP + AMP <=> 2 ADP (R00127, EC 2.7.4.3). Catalysed by adenylate kinase: adk (FH974_04600).
(4) ADP <=> ATP. ATP + NDP <=> ADP + Nucleoside triphosphate (R00331, EC 2.7.4.6). Catalysed by nucleoside-diphosphate kinase: ndk.

Reaction sequence 39
(1) D-Ribulose 5-phosphate <=> D-Arabinose 5-phosphate. D-Arabinose 5-phosphate <=> D-Ribulose 5-phosphate (R01530, EC 5.3.1.13). Catalysed by arabinose-5-phosphate isomerase: FH974_01680.
(2) D-Arabinose 5-phosphate <=> 3-Deoxy-D-manno-octulosonate 8-phosphate. 3-Deoxy-D-manno-octulosonate 8-phosphate + Orthophosphate <=> Phosphoenolpyruvate + D-Arabinose 5-phosphate + H2O (R03254, EC 2.5.1.55). Catalysed by 2-dehydro-3-deoxyphosphooctonate aldolase (KDO 8-P synthase): kdsA (FH974_03755).
(3) 3-Deoxy-D-manno-octulosonate 8-phosphate <=> 3-Deoxy-D-manno-octulosonate. 3-Deoxy-D-manno-octulosonate 8-phosphate + H2O <=> 3-Deoxy-D-manno-octulosonate + Orthophosphate (R03350, EC 3.1.3.45). Catalysed by 3-deoxy-D-manno-octulosonate 8-phosphate phosphatase (KDO 8-P phosphatase): kdsC (FH974_01675).
(4) 3-Deoxy-D-manno-octulosonate <=> CMP-3-deoxy-D-manno-octulosonate. CTP + 3-Deoxy-D-manno-octulosonate <=> Diphosphate + CMP-3-deoxy-D-manno-octulosonate (R03351, EC 2.7.7.38). Catalysed by 3-deoxy-manno-octulosonate cytidylyltransferase (CMP-KDO synthetase): kdsB (FH974_10125).

Reaction sequence 40
(1) Tetrahydrofolate <=> 5,10-Methylenetetrahydrofolate. 5,10-Methylenetetrahydrofolate + Glycine + H2O <=> Tetrahydrofolate + L-Serine (R00945, EC 2.1.2.1). Catalysed by glycine hydroxymethyltransferase: FH974_12205, FH974_18955.
(2) 5,10-Methylenetetrahydrofolate <=> 5,10-Methenyltetrahydrofolate. 5,10-Methylenetetrahydrofolate + NADP+ <=> 5,10-Methenyltetrahydrofolate + NADPH (R01220, EC 1.5.1.5). Catalysed by methylenetetrahydrofolate dehydrogenase (NADP+) / methenyltetrahydrofolate cyclohydrolase: folD (FH974_11165).
(3) 5,10-Methenyltetrahydrofolate <=> 10-Formyltetrahydrofolate. 5,10-Methenyltetrahydrofolate + H2O <=> 10-Formyltetrahydrofolate + H+ (R01655, EC 3.5.4.9). Catalysed by methylenetetrahydrofolate dehydrogenase (NADP+) / methenyltetrahydrofolate cyclohydrolase: folD.
(4) 10-Formyltetrahydrofolate <=> Tetrahydrofolate. Tetrahydrofolate + Formate + ATP <=> ADP + Orthophosphate + 10-Formyltetrahydrofolate (R00943, EC 6.3.4.3). Catalysed by formate--tetrahydrofolate ligase: FH974_04005.

Reaction sequence 41 (genes listed for only part of it)
(1) L-Histidine <=> Urocanate. L-Histidine <=> Urocanate + Ammonia (R01168, EC 4.3.1.3). Catalysed by histidine ammonia-lyase: hutH (FH974_07080), FH974_24600.
(2) Urocanate <=> 4-Imidazolone-5-propanoate. 4-Imidazolone-5-propanoate <=> Urocanate + H2O (R02914, EC 4.2.1.49). Catalysed by urocanate hydratase: FH974_07085.
(3) 4-Imidazolone-5-propanoate <=> N-Formimino-L-glutamate. 4-Imidazolone-5-propanoate + H2O <=> N-Formimino-L-glutamate (R02288, EC 3.5.2.7). Catalysed by imidazolonepropionase: FH974_07095.
(4) N-Formimino-L-glutamate <=> N-Formyl-L-glutamate. Reaction R02286.
(5) N-Formyl-L-glutamate <=> L-Glutamate. Reaction R00525.
- Alternative to steps 4-5: N-Formimino-L-glutamate <=> L-Glutamate. N-Formimino-L-glutamate + H2O <=> L-Glutamate + Formamide (R02285, EC 3.5.3.8). Catalysed by formiminoglutamase: FH974_06080, FH974_07090.

Reaction sequence 42
(1) beta-D-Glucose 6-phosphate <=> D-Glucono-1,5-lactone 6-phosphate. Reaction R02736 (FH974_06800), as in step 1 of reaction sequence 5.

The pathway described above: Metabolic pathways - Photobacterium ganghwense
KEGG pathway pgh01100
